# De Novo Triacylglycerol Biosynthesis TG(20:2(11Z,14Z)/14:0/22:4(7Z,10Z,13Z,16Z)) (SMP0160166, PW161835)

Organism: Bos taurus
Category: Metabolite Pathway / Metabolic
Propagated by homology from SMP0034516

## Summary
A triglyceride (TG, triacylglycerol, TAG, or triacylglyceride) is an ester derived from glycerol and three fatty acids. Triglycerides are the main constituents of body fat in humans and other animals, as well as vegetable fat. They are also present in the blood to enable the bidirectional transference of adipose fat and blood glucose from the liver, and are a major component of human skin oils. (Wikipedia) De novo biosynthesis of triglycerides is also known as the phosphatidic acid pathway, and it is mainly associated with the liver and adipose tissue. All membrane-localized enzymes are coloured dark green in the image. First, dihydroxyacetone phosphate (or glycerone phosphate) from glycolysis is used by the cytosolic enzyme glycerol-3-phosphate dehydrogenase [NAD(+)] to synthesize sn-glycerol 3-phosphate. Second, the mitochondrial outer membrane enzyme glycerol-3-phosphate acyltransferase esterifies an acyl-group to the sn-1 position of sn-glycerol 3-phosphate to form 1-acyl-sn-glycerol 3-phosphate (lysophosphatidic acid or LPA). The next three steps are localized to the endoplasmic reticulum membrane. The enzyme 1-acyl-sn-glycerol-3-phosphate acyltransferase converts LPA into phosphatidic acid (1,2-diacyl-sn-glycerol 3-phosphate) by esterifying an acyl-group to the sn-2 position of the glycerol backbone. Next, magnesium-dependent phosphatidate phosphatase catalyzes the conversion of phosphatidic acid into diacylglycerol. Last, the enzyme diacylglycerol O-acyltransferase synthesizes triacylglycerol from diacylglycerol and a fatty acyl-CoA.

## Reactions among these elements
1. Dihydroxyacetone phosphate + NADH => Glycerol 3-phosphate + NAD; catalyst: Glycerol-3-phosphate dehydrogenase [NAD(+)], cytoplasmic (GPD1)
2. Eicosadienoyl-CoA + Glycerol 3-phosphate => Coenzyme A + LysoPA(20:2(11Z,14Z)/0:0); catalyst: Glycerol-3-phosphate acyltransferase (GNPAT)
3. LysoPA(20:2(11Z,14Z)/0:0) + Tetradecanoyl-CoA  => Coenzyme A + PA(20:2(11Z,14Z)/14:0); catalyst: 1-Acyl-sn-glycerol-3-phosphate acyltransferase
4. PA(20:2(11Z,14Z)/14:0) + Water => DG(20:2(11Z,14Z)/14:0/0:0) + Phosphate; catalyst: Phosphatidate phosphatase
5. DG(20:2(11Z,14Z)/14:0/0:0) + Adrenoyl-CoA => TG(20:2(11Z,14Z)/14:0/22:4(7Z,10Z,13Z,16Z)) + Coenzyme A; catalyst: Diacylglycerol O-acyltransferase

## Proteins
Glycerol-3-phosphate dehydrogenase [NAD(+)], cytoplasmic (GPD1, Q5EA88)

## Metabolites
Adrenoyl-CoA; Coenzyme A; DG(20:2(11Z,14Z)/14:0/0:0); Dihydroxyacetone phosphate; Eicosadienoyl-CoA; Glycerol 3-phosphate; Hydrogen Ion; LysoPA(20:2(11Z,14Z)/0:0); NAD; NADH; PA(20:2(11Z,14Z)/14:0); Phosphate; Tetradecanoyl-CoA ; TG(20:2(11Z,14Z)/14:0/22:4(7Z,10Z,13Z,16Z)); Water

## References
PMID 16305752, PMID 16276094, PMID 11860120, PMID 19393038, PMID 11827942, PMID 12077321